One subsystem of filtered-Reactions.tbl (DriesClose/Validation-PaRMMoSaHN), a genome-scale metabolic model of an organism or community that the file does not name: 17 reactions and 8 genes.

reaction | equation | compartment | EC | gene rule | PMID
Ethanol:NAD+ oxidoreductase | NAD + Ethanol <-> H+ + NADH + Acetaldehyde | cytosol | 1.1.1.1 | BPNJPA_00800 | -
Glycerol:NAD+ oxidoreductase | NAD + Glycerol <-> H+ + NADH + D-Glyceraldehyde | cytosol | 1.1.1.1 | BPNJPA_00280 or BPNJPA_00800 or BPNJPA_09320 or BPNJPA_12300 | -
Retinol:NAD+ oxidoreductase | NAD + Retinol <-> H+ + NADH + Retinal | cytosol | 1.1.1.1 | BPNJPA_00800 | -
Propane-1,3-diol:NAD+ 1-oxidoreductase | H+ + NADH + Propanal <-> NAD + Optal | cytosol | 1.1.1.1 | BPNJPA_00800 or BPNJPA_01710 or BPNJPA_01715 or BPNJPA_07535 or BPNJPA_14555 | -
Phenylethylalcohol:NAD+ oxidoreductase | NAD + 2-phenylethanol <-> H+ + NADH + alpha-Tolualdehyde | cytosol | 1.1.1.1 | BPNJPA_00800 | -
4-Hydroxyphenylethanol:NAD+ oxidoreductase | NAD + Tyrosol <-> H+ + NADH + 4-Hydroxyphenylacetaldehyde | cytosol | 1.1.1.1 | BPNJPA_00800 | -
rxn03282 | NAD + 5beta-Cholestane-3alpha,7alpha,26-triol <-> H+ + NADH + 3alpha,7alpha-Dihydroxy-5beta-cholestan-26-al | cytosol | 1.1.1.1 | BPNJPA_00800 | -
3,4-Dihydroxyphenylethyleneglycol:NAD+ oxidoreductase | NAD + 3,4-Dihydroxyphenylethyleneglycol <-> H+ + NADH + 3,4-Dihydroxymandelaldehyde | cytosol | 1.1.1.1 | BPNJPA_00800 | -
3-Methylbutanol:NAD(P) oxidoreductase | NAD + Isoamyl alcohol <-> H+ + NADH + 3-Methylbutanal | cytosol | 1.1.1.1 | BPNJPA_00800 | -
1-hydroxymethylnaphthalene:NAD+ oxidoreductase | NAD + 1-Naphthalenemethanol <-> H+ + NADH + 1-Naphthaldehyde | cytosol | 1.1.1.1 | BPNJPA_00800 | -
(2-naphthyl)methanol:NAD+ oxidoreductase | NAD + (2-Naphthyl)methanol <-> H+ + NADH + 2-Naphthaldehyde | cytosol | 1.1.1.1 | BPNJPA_00800 | -
Trichloroethanol:NAD+ oxidoreductase | H+ + NADH + Chloral hydrate -> H2O + NAD + Trichloroethanol | cytosol | 1.1.1.1 | BPNJPA_00800 | -
alcophosphamide:NAD+ oxidoreductase | H+ + NADH + Aldophosphamide <-> NAD + Alcophosphamide | cytosol | 1.1.1.1 | BPNJPA_00800 | -
2-phenyl-1,3-propanediol monocarbamate:NAD+ oxidoreductase | NAD + 2-Phenyl-1,3-propanediol monocarbamate <-> H+ + NADH + 3-Carbamoyl-2-phenylpropionaldehyde | cytosol | 1.1.1.1 | BPNJPA_00800 | -
4-hydroxy-5-phenyltetrahydro-1,3-oxazin-2-one:NAD+ oxidoreductase | NAD + 4-Hydroxy-5-phenyltetrahydro-1,3-oxazin-2-one <-> H+ + NADH + 5-Phenyl-1,3-oxazinane-2,4-dione | cytosol | 1.1.1.1 | BPNJPA_00800 | -
trans-3-Chloro-2-propene-1-ol:NAD+ oxidoreductase | NAD + trans-3-Chloro-2-propene-1-ol <-> H+ + NADH + 3-Chloroallyl aldehyde | cytosol | 1.1.1.1 | BPNJPA_00800 | -
cis-3-Chloro-2-propene-1-ol:NAD+ oxidoreductase | NAD + cis-3-Chloro-2-propene-1-ol <-> H+ + NADH + cis-3-Chloroallyl aldehyde | cytosol | 1.1.1.1 | BPNJPA_00800 | -

Subsystem: pyruvate fermentation to ethanol II